De Novo Triacylglycerol Biosynthesis TG(18:1(9Z)/16:1(9Z)/20:2(11Z,14Z)) (SMP0033140, PW034042)

Organism: Homo sapiens
Category: Metabolite Pathway / Metabolic

Summary:
A triglyceride (TG, triacylglycerol, TAG, or triacylglyceride) is an ester derived from glycerol and three fatty acids. Triglycerides are the main constituents of body fat in humans and other animals, as well as vegetable fat. They are also present in the blood to enable the bidirectional transference of adipose fat and blood glucose from the liver, and are a major component of human skin oils. (Wikipedia) De novo biosynthesis of triglycerides is also known as the phosphatidic acid pathway, and it is mainly associated with the liver and adipose tissue. All membrane-localized enzymes are coloured dark green in the image. First, dihydroxyacetone phosphate (or glycerone phosphate) from glycolysis is used by the cytosolic enzyme glycerol-3-phosphate dehydrogenase [NAD(+)] to synthesize sn-glycerol 3-phosphate. Second, the mitochondrial outer membrane enzyme glycerol-3-phosphate acyltransferase esterifies an acyl-group to the sn-1 position of sn-glycerol 3-phosphate to form 1-acyl-sn-glycerol 3-phosphate (lysophosphatidic acid or LPA). The next three steps are localized to the endoplasmic reticulum membrane. The enzyme 1-acyl-sn-glycerol-3-phosphate acyltransferase converts LPA into phosphatidic acid (1,2-diacyl-sn-glycerol 3-phosphate) by esterifying an acyl-group to the sn-2 position of the glycerol backbone. Next, magnesium-dependent phosphatidate phosphatase catalyzes the conversion of phosphatidic acid into diacylglycerol. Last, the enzyme diacylglycerol O-acyltransferase synthesizes triacylglycerol from diacylglycerol and a fatty acyl-CoA.

Proteins:
Glycerol-3-phosphate acyltransferase 1, mitochondrial (GPAM, Q9HCL2); Glycerol-3-phosphate dehydrogenase [NAD(+)], cytoplasmic (GPD1, P21695); 1-acyl-sn-glycerol-3-phosphate acyltransferase alpha (AGPAT1, Q99943); Diacylglycerol O-acyltransferase 1 (DGAT1, O75907); Phosphatidate phosphatase LPIN1 (LPIN1, Q14693)

Metabolites:
Coenzyme A; DG(18:1(9Z)/16:1(9Z)/0:0); Dihydroxyacetone phosphate; Eicosadienoyl-CoA; Glycerol 3-phosphate; Hydrogen Ion; LPA(18:1(9Z)/0:0); NAD; NADH; Oleoyl-CoA; PA(18:1(9Z)/16:1(9Z)); Palmitoleyl-CoA; Phosphate; TG(18:1(9Z)/16:1(9Z)/20:2(11Z,14Z)); Water

Steps:
1. NADH + Dihydroxyacetone phosphate + Hydrogen Ion => NAD + Glycerol 3-phosphate; catalysed by Glycerol-3-phosphate dehydrogenase [NAD(+)], cytoplasmic (GPD1)
2. Oleoyl-CoA + Glycerol 3-phosphate => Coenzyme A + LPA(18:1(9Z)/0:0); catalysed by Glycerol-3-phosphate acyltransferase 1, mitochondrial (GPAM)
3. LPA(18:1(9Z)/0:0) + Palmitoleyl-CoA => Coenzyme A + PA(18:1(9Z)/16:1(9Z)); catalysed by 1-acyl-sn-glycerol-3-phosphate acyltransferase alpha (AGPAT1)
4. PA(18:1(9Z)/16:1(9Z)) + Water => DG(18:1(9Z)/16:1(9Z)/0:0) + Phosphate; catalysed by Phosphatidate phosphatase LPIN1 (LPIN1)
5. DG(18:1(9Z)/16:1(9Z)/0:0) + Eicosadienoyl-CoA => Coenzyme A + TG(18:1(9Z)/16:1(9Z)/20:2(11Z,14Z)); catalysed by Diacylglycerol O-acyltransferase 1 (DGAT1)

Linked pathways:
Glycolysis via Dihydroxyacetone phosphate

References:
PMID 18238778, PMID 21873652, PMID 16214399, PMID 8944226, PMID 24549054, PMID 7772607, PMID 14702039, PMID 17974005